One subsystem of bin_006 (David-Lee86/min-com-choc), a genome-scale metabolic model of an organism or community that the file does not name: 4 reactions and 12 genes.

reaction | equation | compartment | EC | gene rule | PMID
sn-Glycerol-3-phosphate:NAD+ 2-oxidoreductase | glycerone phosphate + NAD(P)H + H+ => sn-glycerol 3-phosphate + NAD(P)+ | cytosol | - | (bin_006_contig45_46227_46571_+) or (bin_006_contig45_45553_46143_+) | -
Glycerol-3-phosphate O-acyltransferase | an acyl-[acyl-carrier protein] + sn-glycerol 3-phosphate => a 2-lysophosphatidate + a soluble [acyl-carrier protein] | cytosol | - | (bin_006_contig33_457214_457429_+) or (bin_006_contig49_12633_13046_-) or (bin_006_contig33_456882_457214_+) or (bin_006_contig64_33414_34703_-) or (bin_006_contig33_457635_457919_+) or (bin_006_contig64_32530_33414_-) | -
1-acylglycerol-3-phosphate O-acyltransferase | an acyl-[acyl-carrier protein] + a 2-lysophosphatidate => a phosphatidate + a soluble [acyl-carrier protein] | cytosol | - | (bin_006_contig49_41116_41439_+) or (bin_006_contig49_40690_41025_+) | -
CDP diglyceride pyrophosphorylase | CTP + a phosphatidate + H+ => a CDP-diacylglycerol + diphosphate | cytosol | - | (bin_006_contig64_396317_396880_+) or (bin_006_contig64_396796_397146_+) | -

Genes: bin_006_contig45_46227_46571_+, bin_006_contig45_45553_46143_+, bin_006_contig49_41116_41439_+, bin_006_contig49_40690_41025_+, bin_006_contig64_396317_396880_+, bin_006_contig64_396796_397146_+, bin_006_contig33_457214_457429_+, bin_006_contig49_12633_13046_-, bin_006_contig33_456882_457214_+, bin_006_contig64_33414_34703_-, bin_006_contig33_457635_457919_+, bin_006_contig64_32530_33414_-

Subsystem: CDP-diacylglycerol biosynthesis II